Transport, mitochondrion to mitochondrial membrane in Yarrowia lipolytica
Subsystem of Genome-scale model of Yarrowia lipolytica W29 (yhong075-sketch/iyali26_gem), a genome-scale metabolic model of Yarrowia lipolytica. It holds 6 reactions.

1. H+ transport, mitochondrion-mitochondrial membrane
   H+_p+1 [mitochondria] <-> H+_p+1 [mitochondrial membrane]

2. glycerol 3-phosphate transport, mitochondrion-mitochondrial membrane
   glycerol 3-phosphate [mitochondria] <-> glycerol 3-phosphate [mitochondrial membrane]

3. CMP transport, mitochondrion-mitochondrial membrane
   CMP [mitochondria] <-> CMP [mitochondrial membrane]

4. CTP transport, mitochondrion-mitochondrial membrane
   CTP [mitochondria] <-> CTP [mitochondrial membrane]

5. phosphate transport, mitochondrion-mitochondrial membrane
   phosphate [mitochondria] <-> phosphate [mitochondrial membrane]

6. diphosphate transport, mitochondrion-mitochondrial membrane
   diphosphate [mitochondria] <-> diphosphate [mitochondrial membrane]